One subsystem of Path2Models BMID000000141365, a genome-scale metabolic model of Marinomonas posidonica (strain CECT 7376 / NCIMB 14433 / IVIA-Po-181): 29 reactions and 58 genes.
The model assigns no subsystems; reactions are grouped by the KEGG pathway of their KEGG reaction, so a group may be only a fragment of its pathway. Arrows are two-way because the pipeline did not curate directions.

- ADP + phosphate + succinyl-CoA(5-) ⇌ CoA + succinate(2-) + ATP in the intracellular. Succinate:CoA ligase (ADP-forming) (EC 6.2.1.4, 6.2.1.5), encoded by Mar181_1271 or Mar181_1272.
- H(+) + succinate(2-) + FAD ⇌ H(+) + FADH2 + fumarate(2-) in the intracellular. Succinate:(acceptor) oxidoreductase (EC 1.3.5.1, 1.3.99.1), encoded by Mar181_1264 or Mar181_1265 or Mar181_1266 or Mar181_1267 or Mar181_1715.
- H2O + fumarate(2-) ⇌ (S)-malate in the intracellular. (S)-malate hydro-lyase (fumarate-forming) (EC 4.2.1.2), encoded by Mar181_1649 or Mar181_2944 or MetaCyc_GI6N_1702_MONOMER or MetaCyc_GI6N_3036_MONOMER.
- succinyl-CoA(5-) + (S)-malate ⇌ (S)-malyl-CoA + succinate(2-) in the intracellular. succinyl-CoA:malate CoA-transferase (EC 2.8.3.-), encoded by Mar181_1271 or Mar181_1272.
- acetyl-CoA(4-) + glyoxylate ⇌ (S)-malyl-CoA in the intracellular. (3S)-3-carboxy-3-hydroxypropanoyl-CoA glyoxylate-lyase (acetyl-CoA-forming) (EC 4.1.3.24), no gene assigned.
- H(+) + NADH(2-) + oxaloacetate ⇌ NAD(+) + (S)-malate in the intracellular. (S)-malate:NAD+ oxidoreductase (EC 1.1.1.299, 1.1.1.37, 1.1.1.38), encoded by MetaCyc_GI6N_40_MONOMER.
- H(+) + NADH(2-) + acetoacetyl-CoA(4-) ⇌ (S)-3-hydroxybutanoyl-CoA(4-) + NAD(+) in the intracellular. (S)-3-Hydroxybutanoyl-CoA:NAD+ oxidoreductase (EC 1.1.1.157, 1.1.1.211, 1.1.1.35), encoded by Mar181_2192.
- H2O + crotonoyl-CoA(4-) ⇌ (S)-3-hydroxybutanoyl-CoA(4-) in the intracellular. (S)-3-Hydroxybutanoyl-CoA hydro-lyase (EC 4.2.1.-, 4.2.1.116, 4.2.1.17, 4.2.1.55), encoded by Mar181_0638 or Mar181_2192 or MetaCyc_GI6N_652_MONOMER or MetaCyc_GI6N_1076_MONOMER or MetaCyc_GI6N_2273_MONOMER or MetaCyc_GI6N_2458_MONOMER.
- H(+) + NADH(2-) + (6R)-5,10-methylenetetrahydrofolate ⇌ 5-methyltetrahydrofolate(2-) + NAD(+) in the intracellular. 5-methyltetrahydrofolate:NAD+ oxidoreductase (EC 1.5.1.20), encoded by MetaCyc_GI6N_1857_MONOMER.
- H2O + cis-aconitate(3-) ⇌ isocitrate(3-) in the intracellular. isocitrate hydro-lyase (cis-aconitate-forming) (EC 4.2.1.3), encoded by Mar181_1888.
- CO(2) + 2-oxoglutarate + NADPH ⇌ NADP(+) + isocitrate(3-) in the intracellular. Isocitrate:NADP+ oxidoreductase (decarboxylating) (EC 1.1.1.42), encoded by Mar181_0967.
- H(+) + malonyl-CoA(5-) + NADPH ⇌ CoA + 3-oxopropanoate + NADP(+) in the intracellular. 3-oxopropanoate:NADP+ oxidoreductase (CoA-malonylating) (EC 1.2.1.-, 1.2.1.18, 1.2.1.75), encoded by Mar181_0286 or Mar181_0529 or Mar181_0640.
- H(+) + 3-oxopropanoate + NADPH ⇌ NADP(+) + 3-hydroxypropanoate in the intracellular. 3-hydroxypropionate:NADP+ oxidoreductase (EC 1.1.1.-, 1.1.1.298), encoded by MetaCyc_GI6N_2103_MONOMER.
- (6R)-5,10-methylenetetrahydrofolate + NADP(+) ⇌ (6R)-5,10-methenyltetrahydrofolate + NADPH in the intracellular. 5,10-methylenetetrahydrofolate:NADP+ oxidoreductase (EC 1.5.1.5), encoded by Mar181_0611 or Mar181_2506 or MetaCyc_GI6N_625_MONOMER or MetaCyc_GI6N_2584_MONOMER.
- H2O + (6R)-5,10-methenyltetrahydrofolate ⇌ H(+) + 10-formyltetrahydrofolate(2-) in the intracellular. 5,10-Methenyltetrahydrofolate 5-hydrolase (decyclizing) (EC 3.5.4.9, 6.3.4.3), encoded by Mar181_0611 or Mar181_2506 or MetaCyc_GI6N_2584_MONOMER.
- ATP + formate + (6S)-5,6,7,8-tetrahydrofolate ⇌ 10-formyltetrahydrofolate(2-) + ADP + phosphate in the intracellular. Formate:tetrahydrofolate ligase (ADP-forming) (EC 3.5.4.9, 6.3.4.3), encoded by Mar181_1074 or Mar181_1259 or MetaCyc_GI6N_2584_MONOMER.
- H2O + cis-aconitate(3-) ⇌ citrate in the intracellular. citrate hydro-lyase (cis-aconitate-forming) (EC 4.2.1.3, 4.2.1.4), encoded by Mar181_1888 or MetaCyc_GI6N_1958_MONOMER.
- CoA + citrate + ATP ⇌ acetyl-CoA(4-) + oxaloacetate + ADP + phosphate in the intracellular. acetyl-CoA:oxaloacetate C-acetyltransferase [(pro-S)-carboxymethyl-forming, ADP-phosphorylating] (EC 2.3.3.8, 4.1.3.6), encoded by Mar181_1263.
- diphosphate(3-) + AMP + acetyl-CoA(4-) ⇌ CoA + acetate + ATP in the intracellular. Acetate:CoA ligase (AMP-forming) (EC 6.2.1.1), encoded by Mar181_1055 or MetaCyc_GI6N_1089_MONOMER.
- acetyl phosphate(2-) + ADP ⇌ acetate + ATP in the intracellular. ATP:acetate phosphotransferase (EC 2.7.2.1, 2.7.2.15), encoded by Mar181_1668 or MetaCyc_GI6N_1724_MONOMER.
- CoA + acetoacetyl-CoA(4-) ⇌ 2 acetyl-CoA(4-) in the intracellular. Acetyl-CoA:acetyl-CoA C-acetyltransferase (EC 2.3.1.16, 2.3.1.9), encoded by Mar181_1011.
- CoA + acetyl phosphate(2-) ⇌ acetyl-CoA(4-) + phosphate in the intracellular. acetyl-CoA:phosphate acetyltransferase (EC 2.3.1.8), encoded by Mar181_1667 or MetaCyc_GI6N_1723_MONOMER.
- H(+) + malonyl-CoA(5-) + ADP + phosphate ⇌ acetyl-CoA(4-) + ATP + bicarbonate in the intracellular. Acetyl-CoA:carbon-dioxide ligase (ADP-forming) (EC 6.4.1.2), encoded by Mar181_1079 or Mar181_1080 or Mar181_1606 or Mar181_2614.
- pyruvate + ATP + bicarbonate ⇌ H(+) + oxaloacetate + ADP + phosphate in the intracellular. Pyruvate:carbon-dioxide ligase (ADP-forming) (EC 6.4.1.1), encoded by Mar181_0679 or Mar181_0680 or Mar181_0681.
- H(+) + oxaloacetate + phosphate ⇌ CO(2) + H2O + phosphoenolpyruvate in the intracellular. phosphate:oxaloacetate carboxy-lyase (adding phosphate;phosphoenolpyruvate-forming) (EC 4.1.1.31), encoded by Mar181_2648 or Mar181_0752.
- H(+) + CO(2) + reduced ferredoxin + acetyl-CoA(4-) ⇌ CoA + oxidized ferredoxin + pyruvate in the intracellular. pyruvate:ferredoxin 2-oxidoreductase (CoA-acetylating) (EC 1.2.7.-, 1.2.7.1), encoded by Mar181_0045 or Mar181_1270 or Mar181_1670 or Mar181_1671.
- 2 H(+) + CO(2) + 2 reduced ferredoxin + succinyl-CoA(5-) ⇌ CoA + 2 oxidized ferredoxin + 2-oxoglutarate in the intracellular. 2-oxoglutarate:ferredoxin oxidoreductase (decarboxylating) (EC 1.2.7.3), encoded by Mar181_0045 or Mar181_1268 or Mar181_1269 or Mar181_1270.
- H2O + pyruvate + ATP ⇌ 2 H(+) + AMP + phosphoenolpyruvate + phosphate in the intracellular. ATP:pyruvate,water phosphotransferase (EC 2.7.9.2), encoded by Mar181_2434 or Mar181_2762 or MetaCyc_GI6N_2512_MONOMER.
- H2O + acryloyl-CoA(4-) ⇌ 3-hydroxypropanoyl-CoA(4-) in the intracellular. 3-Hydroxypropionyl-CoA hydro-lyase (EC 4.2.1.116, 4.2.1.17), encoded by Mar181_0638 or Mar181_2192 or MetaCyc_GI6N_652_MONOMER.

Subsystem: Carbon fixation pathways in prokaryotes